One subsystem of SRR22360819_bin.4 (ParkinsonLab/Chicken_microbiome), a genome-scale metabolic model of an organism or community that the file does not name: 21 reactions and 4 genes.

1. Ethanol:NAD+ oxidoreductase, EC 1.1.1.1
   NAD + Ethanol <-> H+ + NADH + Acetaldehyde  (cytosol)
   Genes: k141_130076_4633_5847

2. (2R,3S)-3-methylmalate:NAD+ oxidoreductase, EC 1.1.1.85
   NAD + D-erythro-3-Methylmalate -> CO2 + NADH + 2-Oxobutyrate  (cytosol)
   Genes: k141_172719_1257_2327

3. Glycerol:NAD+ oxidoreductase, EC 1.1.1.21, 1.1.1.139
   NAD + Glycerol <-> H+ + NADH + D-Glyceraldehyde  (cytosol)
   Genes: k141_130076_4633_5847 or k141_82305_12322_11546

4. acetyl-CoA:3-methyl-2-oxobutanoate C-acetyltransferase (thioester-hydrolysing, carboxymethyl-forming), EC 2.3.3.13, 4.1.3.12
   H2O + Acetyl-CoA + 3-Methyl-2-oxobutanoate -> H+ + CoA + 2-Isopropylmalate  (cytosol)
   Genes: k141_76225_1616_3

5. Retinol:NAD+ oxidoreductase, EC 1.1.1.1
   NAD + Retinol <-> H+ + NADH + Retinal  (cytosol)
   Genes: k141_130076_4633_5847

6. Propane-1,3-diol:NAD+ 1-oxidoreductase, EC 1.1.1.1
   H+ + NADH + Propanal <-> NAD + Optal  (cytosol)
   Genes: k141_130076_4633_5847

7. Phenylethylalcohol:NAD+ oxidoreductase, EC 1.1.1.1
   NAD + 2-phenylethanol <-> H+ + NADH + alpha-Tolualdehyde  (cytosol)
   Genes: k141_130076_4633_5847

8. 4-Hydroxyphenylethanol:NAD+ oxidoreductase, EC 1.1.1.1
   NAD + Tyrosol <-> H+ + NADH + 4-Hydroxyphenylacetaldehyde  (cytosol)
   Genes: k141_130076_4633_5847

9. 3-Isopropylmalate:NAD+ oxidoreductase, EC 1.1.1.85
   NAD + 3-Isopropylmalate <-> H+ + NADH + 2-isopropyl-3-oxosuccinate  (cytosol)
   Genes: k141_172719_1257_2327

10. rxn03282, EC 1.1.1.1
   NAD + 5beta-Cholestane-3alpha,7alpha,26-triol <-> H+ + NADH + 3alpha,7alpha-Dihydroxy-5beta-cholestan-26-al  (cytosol)
   Genes: k141_130076_4633_5847

11. 3,4-Dihydroxyphenylethyleneglycol:NAD+ oxidoreductase, EC 1.1.1.1
   NAD + 3,4-Dihydroxyphenylethyleneglycol <-> H+ + NADH + 3,4-Dihydroxymandelaldehyde  (cytosol)
   Genes: k141_130076_4633_5847

12. 3-Methylbutanol:NAD(P) oxidoreductase, EC 1.1.1.1
   NAD + Isoamyl alcohol <-> H+ + NADH + 3-Methylbutanal  (cytosol)
   Genes: k141_130076_4633_5847

13. 1-hydroxymethylnaphthalene:NAD+ oxidoreductase, EC 1.1.1.1
   NAD + 1-Naphthalenemethanol <-> H+ + NADH + 1-Naphthaldehyde  (cytosol)
   Genes: k141_130076_4633_5847

14. (2-naphthyl)methanol:NAD+ oxidoreductase, EC 1.1.1.1
   NAD + (2-Naphthyl)methanol <-> H+ + NADH + 2-Naphthaldehyde  (cytosol)
   Genes: k141_130076_4633_5847

15. Trichloroethanol:NAD+ oxidoreductase, EC 1.1.1.1
   H+ + NADH + Chloral hydrate -> H2O + NAD + Trichloroethanol  (cytosol)
   Genes: k141_130076_4633_5847

16. 3-isopropylmalate dehydrogenase, EC 1.1.1.85
   NAD + 3-Isopropylmalate -> CO2 + NADH + 4MOP  (cytosol)
   Genes: k141_172719_1257_2327

17. alcophosphamide:NAD+ oxidoreductase, EC 1.1.1.1
   H+ + NADH + Aldophosphamide <-> NAD + Alcophosphamide  (cytosol)
   Genes: k141_130076_4633_5847

18. 2-phenyl-1,3-propanediol monocarbamate:NAD+ oxidoreductase, EC 1.1.1.1
   NAD + 2-Phenyl-1,3-propanediol monocarbamate <-> H+ + NADH + 3-Carbamoyl-2-phenylpropionaldehyde  (cytosol)
   Genes: k141_130076_4633_5847

19. 4-hydroxy-5-phenyltetrahydro-1,3-oxazin-2-one:NAD+ oxidoreductase, EC 1.1.1.1
   NAD + 4-Hydroxy-5-phenyltetrahydro-1,3-oxazin-2-one <-> H+ + NADH + 5-Phenyl-1,3-oxazinane-2,4-dione  (cytosol)
   Genes: k141_130076_4633_5847

20. trans-3-Chloro-2-propene-1-ol:NAD+ oxidoreductase, EC 1.1.1.1
   NAD + trans-3-Chloro-2-propene-1-ol <-> H+ + NADH + 3-Chloroallyl aldehyde  (cytosol)
   Genes: k141_130076_4633_5847

21. cis-3-Chloro-2-propene-1-ol:NAD+ oxidoreductase, EC 1.1.1.1
   NAD + cis-3-Chloro-2-propene-1-ol <-> H+ + NADH + cis-3-Chloroallyl aldehyde  (cytosol)
   Genes: k141_130076_4633_5847

Genes: k141_130076_4633_5847, k141_172719_1257_2327, k141_82305_12322_11546, k141_76225_1616_3

Subsystem: 3-methylbutanol biosynthesis (engineered)